Phenylalanine metabolism in Salmonella enterica subsp enterica serovar Bareilly str 07 0873
Subsystem of AGORA2 Salmonella enterica subsp enterica serovar Bareilly str 07 0873, a genome-scale metabolic model of Salmonella enterica subsp enterica serovar Bareilly str 07 0873, version 2.01. It holds 20 reactions and 31 genes.

1. 3-deoxy-D-arabino-heptulosonate 7-phosphate synthetase, EC 4.1.2.15
   D-Erythrose 4-phosphate + Water + Phosphoenolpyruvate => 2-Dehydro-3-deoxy-D-arabino-heptonate 7-phosphate + hydrogenphosphate  (cytosol)
   Genes: unknown genes and (L091_RS0106520 or L091_RS0121750 or L091_RS0103285)
   MetaNetX MNXR1486

2. 3-dehydroquinate synthase, EC 4.2.3.4
   2-Dehydro-3-deoxy-D-arabino-heptonate 7-phosphate => 3-Dehydroquinate + hydrogenphosphate  (cytosol)
   Genes: WP_000439824.1 or L091_RS0110900
   MetaNetX MNXR1594

3. 3-dehydroquinate dehydratase, irreversible, EC 4.2.1.10
   3-Dehydroquinate => 3-Dehydroshikimate + Water  (cytosol)
   Genes: L091_RS0106460
   MetaNetX MNXR55233

4. shikimate dehydrogenase, EC 1.1.1.25
   3-Dehydroshikimate + proton + Nicotinamide adenine dinucleotide phosphate - reduced <=> Nicotinamide adenine dinucleotide phosphate + Shikimate  (cytosol)
   Genes: L091_RS0102000 or L091_RS0106455 or WP_000166718.1 or L091_RS0108515 or WP_000451205.1 or WP_000383488.1
   MetaNetX MNXR55917

5. shikimate:NAD+ 3-oxidoreductase
   Nicotinamide adenine dinucleotide + Shikimate <=> 3-Dehydroshikimate + proton + Nicotinamide adenine dinucleotide - reduced  (cytosol)
   Genes: WP_000383488.1

6. shikimate kinase, EC 2.7.1.71
   ATP + Shikimate => ADP + proton + Shikimate 5-phosphate  (cytosol)
   Genes: 1328327.3.2237_1.peg or 1328327.3.3953_3.peg
   MetaNetX MNXR4842

7. 3-phosphoshikimate 1-carboxyvinyltransferase, EC 2.5.1.19
   Phosphoenolpyruvate + Shikimate 5-phosphate <=> 5-O-(1-Carboxyvinyl)-3-phosphoshikimate + hydrogenphosphate  (cytosol)
   Genes: 1328327.3.3310_6.peg
   MetaNetX MNXR4464

8. chorismate synthase, EC 4.2.3.5
   5-O-(1-Carboxyvinyl)-3-phosphoshikimate => chorismate + hydrogenphosphate  (cytosol)
   Genes: 1328327.3.1220.peg
   MetaNetX MNXR1160

9. chorismate mutase, EC 5.4.99.5
   chorismate => Prephenate  (cytosol)
   Genes: 1328327.3.684_10_23.peg or 1328327.3.686_10_13.peg
   MetaNetX MNXR1159

10. L-arogenate aminotransferase
   L-Arogenate + 2-Oxoglutarate <=> L-glutamate + Prephenate  (cytosol)
   Genes: L091_RS0122470 or WP_000581214.1

11. 3,4-Dihydroxy-L-phenylalanine:2-oxoglutarate aminotransferase
   2 L-dopa + 2 2-Oxoglutarate <=> 2 3-(4-hydroxyphenyl)pyruvate + 2 L-glutamate + O2  (cytosol)
   Genes: WP_000079595.1

12. Phenylalanine Transaminase, EC 2.6.1.1, 2.6.1.42, 2.6.1.5, 2.6.1.57, 2.6.1.58, 2.6.1.9
   2-Oxoglutarate + L-phenylalanine <=> L-glutamate + keto-phenylpyruvate  (cytosol)
   Genes: 1328327.3.2403_16.peg or 1328327.3.2542_20.peg or 1328327.3.4136_21.peg or 1328327.3.4179_21.peg or 1328327.3.912_21.peg
   Rhea 25155; KEGG R00694; MetaNetX MNXR102631

13. L-arogenate:2-oxoglutarate aminotransferase, EC 2.6.1.57
   L-Arogenate + Oxaloacetate <=> L-aspartate + Prephenate  (cytosol)
   Genes: 1328327.3.2403_16.peg or 1328327.3.2542_20.peg or 1328327.3.4136_21.peg or 1328327.3.4179_21.peg or 1328327.3.912_21.peg
   MetaNetX MNXR8691

14. prephenate dehydratase, EC 4.2.1.51
   proton + Prephenate => Carbon dioxide + Water + keto-phenylpyruvate  (cytosol)
   Genes: 1328327.3.686_10_13.peg
   MetaNetX MNXR4404

15. L-quinate:NADP+ 3-oxidoreductase
   Nicotinamide adenine dinucleotide phosphate + Quinate <=> 3-Dehydroquinate + proton + Nicotinamide adenine dinucleotide phosphate - reduced  (cytosol)
   Genes: WP_000383488.1

16. Quinate:NAD+ 5-oxidoreductase
   Nicotinamide adenine dinucleotide + Quinate <=> 3-Dehydroquinate + proton + Nicotinamide adenine dinucleotide - reduced  (cytosol)
   Genes: WP_000383488.1

17. 2-hydroxy-6-ketonona-2,4-dienedioic acid hydrolase, EC 3.7.1.-
   Water + 2-Hydroxy-6-oxonona-2,4-diene-1,9-dioate => proton + 2-Oxopent-4-enoate + Succinate  (cytosol)
   Genes: L091_RS0108125
   MetaNetX MNXR71753

18. 2-hydroxy-6-ketononotrienedioate hydrolase, EC 3.7.1.14
   Water + 2-hydroxy-6-ketononatrienedioate => Fumarate + proton + 2-Oxopent-4-enoate  (cytosol)
   Genes: L091_RS0108125
   MetaNetX MNXR79300

19. L-Phenylalanine Carboxy-Lyase, EC 4.1.1.28, 4.1.1.53
   proton + L-phenylalanine => Carbon dioxide + 2-phenylethanamine  (cytosol)
   Genes: L091_RS0117990 or WP_001005548.1
   Rhea 19720; KEGG R00699; MetaNetX MNXR102650

20. L-Phenylalanine ammonia-lyase
   L-phenylalanine <=> trans-Cinnamate + Ammonium  (cytosol)
   Genes: L091_RS0104020 or WP_023239487.1

Genes: 1328327.3.684_10_23.peg, 1328327.3.686_10_13.peg, 1328327.3.1220.peg, L091_RS0106520, L091_RS0121750, L091_RS0103285, WP_000079595.1, WP_000439824.1, L091_RS0110900, L091_RS0106460, L091_RS0108125, L091_RS0122470, WP_000581214.1, 1328327.3.2403_16.peg, 1328327.3.2542_20.peg, 1328327.3.4136_21.peg, 1328327.3.4179_21.peg, 1328327.3.912_21.peg, L091_RS0117990, WP_001005548.1, 1328327.3.3310_6.peg, L091_RS0104020, WP_023239487.1, WP_000383488.1, L091_RS0102000, L091_RS0106455, WP_000166718.1, L091_RS0108515, WP_000451205.1, 1328327.3.2237_1.peg, 1328327.3.3953_3.peg